Pathway: Methane metabolism - Escherichia coli O157:H7 TW14359 (EHEC)
KEGG pathway etw00680
Organism: Escherichia coli O157:H7 TW14359 (EHEC) (Prokaryotes > Bacteria > Enterobacteria > Escherichia)
Derived from the reference map by orthology, which does not show that the pathway is active here.
Class: Metabolism > Energy metabolism

Methane is metabolized principally by methanotrophs and methanogens in the global carbon cycle. Methanotrophs consume methane as the only source of carbon, while methanogens produce methane as a metabolic byproduct. Methylotrophs, which are microorganisms that can obtain energy for growth by oxidizing one-carbon compounds, such as methanol and methane, are situated between methanotrophs and methanogens. Methanogens can obtain energy for growth by converting a limited number of substrates to methane under anaerobic conditions. Three types of methanogenic pathways are known: CO2 to methane, methanol to methane, and acetate to methane. Methanogens use 2-mercaptoethanesulfonate (CoM; coenzyme M) as the terminal methyl carrier in methanogenesis and have four enzymes for CoM biosynthesis. Coenzyme B-Coenzyme M heterodisulfide reductase (Hdr), requiring for the final reaction steps of methanogenic pathway, is divided into two types: cytoplasmic HdrABC in most methanogens and membrane-bound HdrED in Methanosarcina species. In methanotrophs and methyltrophs methane is oxidized to form formaldehyde, which is at the diverging point for further oxidation to CO2 for energy source and assimilation for biosynthesis. There are three pathways that convert formaldehyde to C2 or C3 compounds: serine pathway, ribulose monophosphate pathway, and xylulose monophosphate pathway. The first two pathways are found in prokaryotes and the third is found in yeast. As a special case of methylotrophs, various amines can be used as carbon sources in trimethylamine metabolism.

[Serine biosynthesis, glycerate-3P => serine (module M00020, complete in this genome)]
1. 3-Phospho-D-glycerate => 3-Phosphonooxypyruvate. 3-Phospho-D-glycerate + NAD+ <=> 3-Phosphonooxypyruvate + NADH + H+ (R01513, EC 1.1.1.95). Catalysed by D-3-phosphoglycerate dehydrogenase / 2-oxoglutarate reductase: serA (ECSP_3880).
2. 3-Phosphonooxypyruvate => O-Phospho-L-serine. O-Phospho-L-serine + 2-Oxoglutarate <=> 3-Phosphonooxypyruvate + L-Glutamate (R04173, EC 2.6.1.52). Catalysed by phosphoserine aminotransferase: serC (ECSP_1011).
3. O-Phospho-L-serine => L-Serine. O-Phospho-L-serine + H2O <=> L-Serine + Orthophosphate (R00582, EC 3.1.3.3). Catalysed by phosphoserine phosphatase: serB (ECSP_5470).

[Formaldehyde assimilation, xylulose monophosphate pathway (module M00344, partly present)]
1. Formaldehyde => Glycerone. Reaction R01440. No gene is listed for this step.
2. Glycerone => Glycerone phosphate. Reaction R01011. No gene is listed for this step.
3. Glycerone phosphate <=> D-Fructose 1,6-bisphosphate. D-Fructose 1,6-bisphosphate <=> Glycerone phosphate + D-Glyceraldehyde 3-phosphate (R01068, EC 4.1.2.13). Catalysed by fructose-bisphosphate aldolase, class II: fbaA (ECSP_3891), ECSP_5185; fructose-bisphosphate aldolase, class I: fbaB (ECSP_2892).
4. D-Fructose 1,6-bisphosphate => D-Fructose 6-phosphate. D-Fructose 1,6-bisphosphate + H2O <=> D-Fructose 6-phosphate + Orthophosphate (R00762, EC 3.1.3.11). Catalysed by fructose-1,6-bisphosphatase II: yggF (ECSP_3901), glpX (ECSP_4988); fructose-1,6-bisphosphatase I: fbp (ECSP_5332).

[Further reactions]
- Glycine => L-Serine. 5,10-Methylenetetrahydrofolate + Glycine + H2O <=> Tetrahydrofolate + L-Serine (R00945, EC 2.1.2.1). Catalysed by glycine hydroxymethyltransferase: glyA (ECSP_3495).
- 2-Phospho-D-glycerate <=> Phosphoenolpyruvate. 2-Phospho-D-glycerate <=> Phosphoenolpyruvate + H2O (R00658, EC 4.2.1.11). Catalysed by enolase 1/2/3: eno (ECSP_3731).
- Phosphoenolpyruvate => Oxaloacetate. Orthophosphate + Oxaloacetate <=> H2O + Phosphoenolpyruvate + CO2 (R00345, EC 4.1.1.31). Catalysed by phosphoenolpyruvate carboxylase: ppc (ECSP_5025).
- Oxaloacetate => (S)-Malate. (S)-Malate + NAD+ <=> Oxaloacetate + NADH + H+ (R00342, EC 1.1.1.37). Catalysed by malate dehydrogenase: mdh (ECSP_4205).
- Acetate <=> Acetyl phosphate. ATP + Acetate <=> ADP + Acetyl phosphate (R00315, EC 2.7.2.1). Catalysed by acetate kinase: ackA (ECSP_3171).
- Acetyl phosphate <=> Acetyl-CoA. Acetyl-CoA + Orthophosphate <=> CoA + Acetyl phosphate (R00230, EC 2.3.1.8). Catalysed by phosphate acetyltransferase: pta (ECSP_3172).
- Acetate <=> Acetyl-CoA. ATP + Acetate + CoA <=> AMP + Diphosphate + Acetyl-CoA (R00235, EC 6.2.1.1). Catalysed by acetyl-CoA synthetase: acs (ECSP_5166).
- (2R)-3-Sulfolactate => 3-Sulfopyruvate. (2R)-3-Sulfolactate + NAD+ <=> 3-Sulfopyruvate + NADH + H+ (R07136, EC 1.1.1.37). Catalysed by malate dehydrogenase: mdh.
- D-Fructose 6-phosphate => D-Fructose 1,6-bisphosphate. ATP + D-Fructose 6-phosphate <=> ADP + D-Fructose 1,6-bisphosphate (R00756, EC 2.7.1.11). Catalysed by 6-phosphofructokinase 1: pfkA (ECSP_4978); 6-phosphofructokinase 2: pfkB (ECSP_2291).
- L-Serine => 5,10-Methylenetetrahydromethanopterin. L-Serine + 5,6,7,8-Tetrahydromethanopterin <=> 5,10-Methylenetetrahydromethanopterin + Glycine + H2O (R09099, EC 2.1.2.1). Catalysed by glycine hydroxymethyltransferase: glyA.
- 2-Phospho-D-glycerate <=> 3-Phospho-D-glycerate (R01518, EC 5.4.2.11, 5.4.2.12). Catalysed by 2,3-bisphosphoglycerate-dependent phosphoglycerate mutase: gpmA (ECSP_0807); 2,3-bisphosphoglycerate-independent phosphoglycerate mutase: gpmI (ECSP_4609); 2,3-bisphosphoglycerate-dependent phosphoglycerate mutase: ytjC (ECSP_5478).
- Formate => CO2. Formate + NAD+ <=> H+ + CO2 + NADH (R00519, EC 1.17.1.9). Catalysed by formate dehydrogenase major subunit: fdoG (ECSP_4952), ECSP_4953; formate dehydrogenase iron-sulfur subunit: fdoH (ECSP_4951); formate dehydrogenase subunit gamma: fdoI (ECSP_4950).
- CO2 => Formate. CO2 + Hydrogen <=> Formate (R12754, EC 1.17.98.5). Catalysed by formate dehydrogenase (hydrogenase) / hydrogen-dependent carbon dioxide reductase: fdhF (ECSP_5176).
- Pyruvate => Phosphoenolpyruvate. ATP + Pyruvate + H2O <=> AMP + Phosphoenolpyruvate + Orthophosphate (R00199, EC 2.7.9.2). Catalysed by pyruvate, water dikinase: pps (ECSP_2269).
- S-(Hydroxymethyl)glutathione => S-Formylglutathione. S-(Hydroxymethyl)glutathione + NAD+ <=> S-Formylglutathione + NADH + H+ (R06983, EC 1.1.1.284). Catalysed by S-(hydroxymethyl)glutathione dehydrogenase / alcohol dehydrogenase: frmA (ECSP_0420).
- S-Formylglutathione => Formate. S-Formylglutathione + H2O <=> Formate + Glutathione (R00527, EC 3.1.2.12). Catalysed by S-formylglutathione hydrolase: frmB (ECSP_0419), yeiG (ECSP_3032).
- Trimethylamine N-oxide => Trimethylamine. Trimethylamine + 2 Ferricytochrome c + H2O <=> Trimethylamine N-oxide + 2 Ferrocytochrome c + 2 H+ (R02560, EC 1.7.2.3). Catalysed by trimethylamine-N-oxide reductase (cytochrome c): torA (ECSP_1166); trimethylamine-N-oxide reductase (cytochrome c): torZ (ECSP_2446).

[Other genes on the map]
- torC (ECSP_1165): trimethylamine N-oxide (TMAO) reductase I, cytochrome c-type subunit [K03532]
- torD (ECSP_1167): chaperone involved in maturation of TorA subunit of trimethylamine N-oxide reductase system I [K03533]
- torY (ECSP_2447): TMAO reductase III (TorYZ), cytochrome c-type subunit [K07821]

[Compounds on the reference map, across all species]
CO2; Pyruvate; Acetyl-CoA; Acetate; Oxaloacetate; Glycine; Glyoxylate; Formate; L-Serine; Formaldehyde; Phosphoenolpyruvate; L-Tyrosine; D-Fructose 6-phosphate; Tetrahydrofolate; Glycerone phosphate; D-Glyceraldehyde 3-phosphate; Methanol; 5,10-Methylenetetrahydrofolate; (S)-Malate; Hydroxypyruvate; Glycerone; 3-Phospho-D-glycerate; D-Ribulose 5-phosphate; Methylamine; Acetyl phosphate; D-Xylulose 5-phosphate; CO; D-Glycerate; 2-Oxoadipate; D-Fructose 1,6-bisphosphate; Tyramine; Dimethylamine; Trimethylamine; Sulfoacetaldehyde; 2-Phospho-D-glycerate; Methanofuran; Coenzyme F420; Formylmethanofuran; O-Phospho-L-serine; S-Formylglutathione; N-Methyl-L-glutamate; Reduced coenzyme F420; Trimethylamine N-oxide; 5,6,7,8-Tetrahydromethanopterin; 5-Formyl-5,6,7,8-tetrahydromethanopterin; Methane; 3-Phosphonooxypyruvate; Coenzyme M; 2-(Methylthio)ethanesulfonate; 5,10-Methenyltetrahydromethanopterin; L-Malyl-CoA; 5,10-Methylenetetrahydromethanopterin; 5-Methyl-5,6,7,8-tetrahydromethanopterin; Coenzyme B; 5-Amino-6-(1-D-ribitylamino)uracil; Coenzyme M 7-mercaptoheptanoylthreonine-phosphate heterodisulfide; 3-Sulfopyruvate; D-arabino-Hex-3-ulose 6-phosphate; (2R)-O-Phospho-3-sulfolactate; (2R)-3-Sulfolactate; S-(Hydroxymethyl)glutathione; (R)-(Homo)2-citrate; 2-Oxopimelate; 2-Oxosuberate; 7-Oxoheptanoic acid; 7-Mercaptoheptanoic acid; 7-Mercaptoheptanoylthreonine; (-)-threo-Iso(homo)2-citrate; (R)-(Homo)3-citrate; (-)-threo-Iso(homo)3-citrate; 5-Methyl-H4SPT; Tetrahydrosarcinapterin; Coenzyme F420-3; Coenzyme F420-1; Coenzyme F420-0; 7,8-Didemethyl-8-hydroxy-5-deazariboflavin; (2S)-Lactyl-2-diphospho-5'-guanosine; (2S)-2-Phospholactate; cis-(Homo)2-aconitate; cis-(Homo)3-aconitate; gamma-Glutamyltyramine; (5-Formylfuran-3-yl)methyl phosphate; [5-(Aminomethyl)furan-3-yl]methyl phosphate; [5-(Aminomethyl)furan-3-yl]methyl diphosphate; (4-{4-[2-(gamma-L-Glutamylamino)ethyl]phenoxymethyl}furan-2-yl)methanamine; 5-Amino-5-(4-hydroxybenzyl)-6-(D-ribitylimino)-5,6-dihydrouracil; Dehydro coenzyme F420-0; Enolpyruvoyl-2-diphospho-5'-guanosine

[Modules complete in this genome]
- Serine biosynthesis, glycerate-3P => serine (M00020)

[Related pathways]
- Glycolysis / Gluconeogenesis; Pentose phosphate pathway; Glycine, serine and threonine metabolism; Lysine biosynthesis; Glyoxylate and dicarboxylate metabolism; Other carbon fixation pathways; Riboflavin metabolism; Folate biosynthesis; Nitrogen metabolism; Sulfur metabolism
